AGORA2 Enterococcus faecalis T9: Pyruvate metabolism
Organism: Enterococcus faecalis T9
17 reactions and 23 genes.

- Acetaldehyde + CoA + NAD+ <=> Acetyl-CoA + H+ + NADH in the cytosol. acetaldehyde dehydrogenase (acetylating) (EC 1.2.1.10), encoded by WMU_RS11065 or WMU_RS06940.
- Acetyl-CoA + Carboxybiotin-carboxyl-carrier protein => Holocarboxylase (biotin covalent bound to Lys residue of apoC) + Malonyl-CoA in the cytosol. Acetyl-CoA:carbon-dioxide ligase (ADP-forming) (EC 6.4.1.2), encoded by WMU_RS16120 and WMU_RS16115.
- Acetyl-CoA + CO2 + Reduced ferredoxin <=> CoA + Oxidized ferredoxin + H+ + Pyruvate in the cytosol. Pyruvate-flavodoxin oxidoreductase (EC 1.2.7.-) (EC 1.2.7.1), encoded by WMU_RS13460 or WMU_RS14640.
- CoA + Pyruvate => Acetyl-CoA + Formate in the cytosol. pyruvate formate lyase (EC 2.3.1.54), encoded by WMU_RS11010 or WMU_RS11005.
- Acetyl-CoA + phosphate <=> Acetyl phosphate + CoA in the cytosol. phosphotransacetylase (EC 2.3.1.8), encoded by WMU_RS07230.
- Acetate + ATP <=> Acetyl phosphate + ADP in the cytosol. acetate kinase (EC 2.7.2.1), encoded by WMU_RS12635.
- D-Glyceraldehyde + H+ + NADH <=> Glycerol + NAD+ in the cytosol. alcohol dehydrogenase (glycerol) (EC 1.1.1.1), encoded by WMU_RS06940 or WMU_RS11110 or WMU_RS12010.
- butanol + NAD+ <=> Butanal + H+ + NADH in the cytosol. alcohol dehydrogenase (butanol) (EC 1.1.1.-), encoded by unknown gene and WMU_RS04420.
- glycerone + Phosphoenolpyruvate => Dihydroxyacetone phosphate + Pyruvate in the cytosol. Dihydroxyacetone phosphotransferase (EC 2.7.1.121), encoded by WMU_RS10110 or WMU_RS10110 or WMU_RS10120 or WMU_RS10115.
- Dihydroxyacetone phosphate => methylglyoxal + phosphate in the cytosol. Methylglyoxal Synthase (EC 4.2.3.3), encoded by WMU_RS07180.
- Reduced glutathione + methylglyoxal => (R)-S-lactoylglutathionate(1-) in the cytosol. Lactoylglutathione Lyase (EC 4.4.1.5), encoded by WMU_RS08990.
- H2O + (R)-S-lactoylglutathionate(1-) => Reduced glutathione + H+ + D-lactate in the cytosol. Hydroxyacylglutathione Hydrolase (EC 3.1.2.6), encoded by WMU_RS14275.
- H2O + (S)-lactaldehyde + NAD+ => 2 H+ + L-lactate + NADH in the cytosol. Lactaldehyde Dehydrogenase (EC 1.2.1.22), encoded by WMU_RS04700.
- 2 Ferricytochrome c + L-lactate => 2 Ferrocytochrome C + 2 H+ + Pyruvate in the cytosol. L-Lactate dehydrogenase, irreversible, encoded by WMU_RS05710 or WMU_RS04705.
- L-lactate + Ubiquinone-8 => Pyruvate + Ubiquinol-8 in the cytosol. L-Lactate dehydrogenase (ubiquinone) (EC 1.1.2.3), encoded by WMU_RS05710 or WMU_RS04705.
- L-lactate + Menaquinone 8 => Menaquinol 8 + Pyruvate in the cytosol. L-Lactate dehydrogenase (menaquinone) (EC 1.1.2.3), encoded by WMU_RS05710 or WMU_RS04705.
- L-malate + NADP+ => CO2 + NADPH + Pyruvate in the cytosol. Malic Enzyme (NADP) (EC 1.1.1.40), encoded by WMU_RS09295.